One subsystem of Generated by homology with MetaCyc database (JunGeng/Microbiota-D3), a genome-scale metabolic model of Eubacterium limosum: 3 reactions and 3 genes.

- 2-phospho-D-glycerate ⇌ 3-phospho-D-glycerate in the system. 2,3-bisphosphoglycerate-independent phosphoglycerate mutase;2,3-bisphosphoglycerate-dependent phosphoglycerate mutase;cofactor-independent phosphoglycerate mutase (EC 5.4.2.12), encoded by gpmI. Rhea 15904; KEGG R01518.
- 2-phospho-D-glycerate ⇌ phosphoenolpyruvate + H2O in the system. enolase;phosphoglycerate enolase;phosphopyruvate hydratase (EC 4.2.1.11), encoded by eno. Rhea 10167; KEGG R00658.
- ADP + phosphoenolpyruvate + H+ → ATP + pyruvate in the system. pyruvate kinase (EC 2.7.1.40), encoded by pyk. Rhea 18157; KEGG R00200.

Subsystem: Entner-Doudoroff pathway III (semi-phosphorylative)